SRR9220558.asm1 (Gibbons-Lab/2021_microbiome_course_data): Tryptophan metabolism
Organism: an organism or community that the file does not name
3 reactions and 9 genes.
The model file names no subsystems; reactions are grouped by the subsystem or pathway that their identifiers have in BiGG, VMH, KEGG or MetaCyc, so a group may be only a fragment of its pathway.

1. Aldehyde dehydrogenase (indole-3-acetaldehyde, NAD), EC 1.2.1.3
   H2O + Indole 3 acetaldehyde + Nicotinamide adenine dinucleotide → 2 H+ + Indole 3 acetate + Nicotinamide adenine dinucleotide - reduced  (cytosol)
   Genes: k141_231_196 or k141_24_98 or k141_269_135 or k141_87_44

2. ODH2E
   2 Oxoadipate + Coenzyme A + Nicotinamide adenine dinucleotide → CO2 + Glutaryl-CoA mitochondria + Nicotinamide adenine dinucleotide - reduced  (cytosol)
   Genes: k141_258_125

3. Tryptophan transaminase, EC 2.6.1.27
   2-Oxoglutarate + L-Tryptophan ⇌ L-Glutamate + Indolepyruvate  (cytosol)
   Genes: k141_101_48 or k141_189_110 or k141_189_185 or k141_258_20